One subsystem of AGORA 1.03 Bacteroides eggerthii DSM 20697, a genome-scale metabolic model of Bacteroides eggerthii DSM 20697: 12 reactions and 12 genes.

1. adenylsuccinate lyase, EC 4.3.2.2
   N6-(1,2-Dicarboxyethyl)-AMP <-> AMP + Fumarate  (cytosol)
   Genes: 483216.6.peg.30

2. adenylosuccinate lyase, EC 4.3.2.2
   (S)-2-[5-Amino-1-(5-phospho-D-ribosyl)imidazole-4-carboxamido]succinate <-> 5-Amino-1-(5-Phospho-D-ribosyl)imidazole-4-carboxamide + Fumarate  (cytosol)
   Genes: 483216.6.peg.30

3. Phosphoribosylaminoimidazolecarboxamide Formyltransferase, EC 2.1.2.3
   10-Formyltetrahydrofolate + 5-Amino-1-(5-Phospho-D-ribosyl)imidazole-4-carboxamide <-> 5-Formamido-1-(5-phospho-D-ribosyl)imidazole-4-carboxamide + 5,6,7,8-Tetrahydrofolate  (cytosol)
   Genes: 483216.6.peg.1516 or 483216.6.peg.615

4. IMP Cyclohydrolase, EC 2.1.2.3, 3.5.4.10
   H2O + IMP <-> 5-Formamido-1-(5-phospho-D-ribosyl)imidazole-4-carboxamide  (cytosol)
   Genes: 483216.6.peg.615

5. Glutamine Phosphoribosyldiphosphate Amidotransferase, EC 2.4.2.14
   L-glutamine + H2O + 5-Phospho-alpha-D-ribose 1-diphosphate -> L-glutamate(1-) + Diphosphate + 5-Phospho-beta-D-ribosylamine  (cytosol)
   Genes: 483216.6.peg.1109 or 483216.6.peg.2418

6. phosphoribosylglycinamide synthetase
   ATP + Glycine + 5-Phospho-beta-D-ribosylamine -> ADP + N1-(5-Phospho-D-ribosyl)glycinamide + H+ + phosphate  (cytosol)
   Genes: 483216.6.peg.3031

7. phosphoribosylglycinamide formyltransferase, irreversible
   10-Formyltetrahydrofolate + N1-(5-Phospho-D-ribosyl)glycinamide -> N2-Formyl-N1-(5-phospho-D-ribosyl)glycinamide + H+ + 5,6,7,8-Tetrahydrofolate  (cytosol)
   Genes: 483216.6.peg.2364 or 483216.6.peg.3180

8. Phosphoribosylformylglycinamidine Synthase, EC 6.3.5.3
   ATP + N2-Formyl-N1-(5-phospho-D-ribosyl)glycinamide + L-glutamine + H2O -> ADP + 2-(Formamido)-N1-(5-phospho-D-ribosyl)acetamidine + L-glutamate(1-) + H+ + phosphate  (cytosol)
   Genes: 483216.6.peg.1714

9. phosphoribosylaminoimidazole synthase, EC 6.3.3.1
   ATP + 2-(Formamido)-N1-(5-phospho-D-ribosyl)acetamidine -> ADP + 5-amino-1-(5-phospho-D-ribosyl)imidazole + 2 H+ + phosphate  (cytosol)
   Genes: 483216.6.peg.1605

10. Phosphoribosylaminoimidazole carboxylase
   5-amino-1-(5-phospho-D-ribosyl)imidazole + ATP + Bicarbonate -> 5-amino-1-(5-phospho-D-ribosyl)imidazole-4-carboxylate + ADP + H+ + phosphate  (cytosol)
   Genes: 483216.6.peg.2823

11. phosphoribosylaminoimidazolesuccinocarboxamide synthase, EC 6.3.2.6
   5-amino-1-(5-phospho-D-ribosyl)imidazole-4-carboxylate + L-aspartate(1-) + ATP -> (S)-2-[5-Amino-1-(5-phospho-D-ribosyl)imidazole-4-carboxamido]succinate + ADP + H+ + phosphate  (cytosol)
   Genes: 483216.6.peg.1611

12. GAR transformylase-T, EC 2.1.2, 2.1.2.-
   ATP + Formate + N1-(5-Phospho-D-ribosyl)glycinamide -> ADP + N2-Formyl-N1-(5-phospho-D-ribosyl)glycinamide + H+ + phosphate  (cytosol)
   Genes: 483216.6.peg.2364

Subsystem: Purine synthesis